One subsystem of AGORA2 Campylobacter jejuni subsp jejuni LMG 9879, a genome-scale metabolic model of Campylobacter jejuni subsp jejuni LMG 9879, version 2.01: 3 reactions and 9 genes.

1. 2-dehydro-3-deoxy-6-phosphogalactonate aldolase, EC 4.1.2.21
   2-Dehydro-3-deoxy-D-galactonate 6-phosphate ⇌ Glyceraldehyde 3-phosphate + Pyruvate  (cytosol)
   Genes: WP_002865484.1 or WP_002854273.1 or CJE120_RS01245 or WP_002779270.1

2. UTP-Glucose-1-Phosphate Uridylyltransferase, EC 2.7.7.9
   D-Glucose 1-phosphate + H+ + UTP ⇌ Diphosphate + UDPglucose  (cytosol)
   Genes: WP_002851421.1 or CJE120_RS06065

3. UDPglucose 4-Epimerase, EC 5.1.3.2
   UDPglucose ⇌ UDP-D-galactose(2-)  (cytosol)
   Genes: CJE120_RS01300 or WP_002874249.1 or CJE120_RS02325

Subsystem: Galactose metabolism